Glycerophospholipid metabolism in Bacteroides fluxus YIT 12057
Subsystem of 763034.3 (emmamglass/ProbioticsAndWomensHealth), a genome-scale metabolic model of Bacteroides fluxus YIT 12057. It holds 22 reactions and 19 genes.
The model file names no subsystems; reactions are grouped by the subsystem or pathway that their identifiers have in BiGG, VMH, KEGG or MetaCyc, so a group may be only a fragment of its pathway.
The model names genes by KEGG entries, such as bhl:Bache_1218. These are probably homologs, not this organism's own genes.

- ps_BS + H+ <=> CO2 + Phosphatidylethanolamine in the cytosol. Phsophatidyl-L-serine carboxy-lyase (EC 4.1.1.65), encoded by bhl:Bache_1218.
- Phosphatidylethanolamine + S-Adenosyl-L-methionine <=> Phosphatidyl-N-methylethanolamine + S-Adenosyl-homocysteine + H+ in the cytosol. S-Adenosyl-L-methionine:phosphatidylethanolamine N-methyltransferase (EC 2.1.1.17), encoded by mesp:C1M53_08575.
- Phosphatidyl-N-dimethylethanolamine + S-Adenosyl-L-methionine <=> Lecithin + S-Adenosyl-homocysteine + H+ in the cytosol. S-Adenosyl-L-Methionine:Phosphatidyl-N-Dimethylethanolamine N-Methyltransferase (EC 2.1.1.71), encoded by mesp:C1M53_08575.
- S-Adenosyl-L-methionine + Phosphatidyl-N-methylethanolamine <=> S-Adenosyl-homocysteine + H+ + Phosphatidyl-N-dimethylethanolamine in the cytosol. Phosphatidyl-N-Methylethanolamine N-Methyltransferase (EC 2.1.1.71), encoded by mesp:C1M53_08575.
- Phosphocholine + S-Adenosyl-homocysteine + H+ => S-Adenosyl-L-methionine + Phosphodimethylethanolamine in the cytosol. S-Adenosyl-L-Methionine:Phosphodimethylethanolamine N-Methyltransferase (EC 2.1.1.103), encoded by ipa:Isop_0820.
- N-Methylethanolamine phosphate + S-Adenosyl-L-methionine => Phosphodimethylethanolamine + S-Adenosyl-homocysteine + H+ in the cytosol. S-Adenosyl-L-Methionine:Methylethanolamine Phosphate N-Methyltransferase (EC 2.1.1.103), encoded by ipa:Isop_0820.
- Phosphoethanolamine + S-Adenosyl-L-methionine <=> S-Adenosyl-homocysteine + H+ + N-Methylethanolamine phosphate in the cytosol. Phosphoethanolamine N-methyltransferase (EC 2.1.1.103), encoded by ipa:Isop_0820.
- H2O + Lecithin <=> Choline + H+ + 1,2-diacyl-sn-glycerol 3-phosphate in the cytosol. Phosphatidylcholine phosphatidohydrolase (EC 3.1.4.4), encoded by fsi:Flexsi_0525.
- H2O + Phosphatidylethanolamine <=> 1,2-diacyl-sn-glycerol 3-phosphate + H+ + Aminoethanol in the cytosol. Phosphatidylethanolamine phosphatidohydrolase (EC 3.1.4.4), encoded by fsi:Flexsi_0525.
- CTP + 1,2-diacyl-sn-glycerol 3-phosphate <=> PPi + CDP-diacylglycerol in the cytosol. CTP:phosphatidate cytidyltransferase (EC 2.7.7.41), encoded by bhl:Bache_1256.
- Glycerol-3-phosphate + CDP-diacylglycerol <=> CMP + H+ + Phosphatidylglycerophosphate in the cytosol. CDPdiacylglycerol:sn-glycerol-3-phosphate 3-phosphatidyltransferase (EC 2.7.8.5), encoded by bhl:Bache_2977.
- Phosphatidylglycerophosphate + H2O <=> Phosphate + Phosphatidylglycerol in the cytosol. Phosphatidylglycerophosphate phosphohydrolase (EC 3.1.3.27), encoded by bun:Bun01g_21000 or pit:PIN17_A0288.
- 2 Phosphatidylglycerol <=> Cardiolipin + Glycerol in the cytosol. cardiolipin synthase (EC 2.7.8.-), encoded by xph:XppCFBP6546_13635 or bhl:Bache_3296 or bhl:Bache_1237.
- L-1-Lysophosphatidylethanolamine + H2O <=> Carboxylic acid + H+ + Glycerophosphoethanolamine in the cytosol. L-2-Lysophosphatidylethanolamine aldehydohydrolase (EC 3.1.1.5), encoded by dal:Dalk_2094 or aym:YM304_37040 or gai:IMCC3135_25225.
- L-2-Lysophosphatidylethanolamine + H2O <=> Carboxylic acid + H+ + Glycerophosphoethanolamine in the cytosol. 1-Acyl-sn-glycero-3-phosphoethanolamine aldehydohydrolase (EC 3.1.1.5), encoded by dal:Dalk_2094 or aym:YM304_37040 or gai:IMCC3135_25225.
- 2-Lysolecithin + H2O <=> Carboxylic acid + H+ + Glycerophosphocholine in the cytosol. 2-Lysophosphatidylcholine Acylhydrolase (EC 3.1.1.5), encoded by dal:Dalk_2094 or aym:YM304_37040 or gai:IMCC3135_25225.
- Glycerophosphocholine + H2O => H+ + Glycerol-3-phosphate + Choline in the cytosol. Sn-Glycero-3-Phosphocholine Glycerophosphohydrolase (EC 3.1.4.2, 3.1.4.46), encoded by euz:DVS28_a5011 or bcf:bcf_13095 or bun:Bun01g_29240.
- NAD + Glycerol-3-phosphate <=> NADH + H+ + Glycerone-phosphate in the cytosol. 1.1.1.8-RXN (EC 1.1.1.94), encoded by bun:Bun01g_37950.
- NADP + Glycerol-3-phosphate <=> NADPH + H+ + Glycerone-phosphate in the cytosol. Glycerol-3-Phosphate Dehydrogenase (Nad(P)+)-(Nadp) (EC 1.1.1.94), encoded by bun:Bun01g_37950.
- FAD + Glycerol-3-phosphate <=> Glycerone-phosphate + FADH2 in the cytosol. RXN-6841 (EC 1.1.5.3, 1.1.99.5), encoded by mmai:sS8_5415.
- 3-Lysolecithin + H2O <=> Fatty acid + H+ + Glycerophosphocholine in the cytosol. 2-Acyl-sn-glycero-3-phosphocholine acylhydrolase (EC 3.1.1.5), encoded by dal:Dalk_2094 or aym:YM304_37040 or gai:IMCC3135_25225.
- Glycerophosphoethanolamine + H2O => Glycerol-3-phosphate + H+ + Aminoethanol in the cytosol. Glycerophosphodiester phosphodiesterase (Glycerophosphoethanolamine) (EC 3.1.4.2, 3.1.4.46), encoded by euz:DVS28_a5011 or bcf:bcf_13095 or bun:Bun01g_29240.